A KEGG organism pathway
Organism: Bifidobacterium adolescentis JCM 19861 (Prokaryotes > Bacteria > Actinomycetota > Bifidobacterium)
Projected from a reference pathway through KEGG orthologs, so not all of it need apply to this organism.

Reaction sequence 1 (genes listed for only part of it)
Step 1: D-Glyceraldehyde 3-phosphate + Pyruvate <=> 1-Deoxy-D-xylulose 5-phosphate. Pyruvate + D-Glyceraldehyde 3-phosphate <=> 1-Deoxy-D-xylulose 5-phosphate + CO2 (R05636, EC 2.2.1.7). Catalysed by 1-deoxy-D-xylulose-5-phosphate synthase: B19861_04940.
Step 2: 1-Deoxy-D-xylulose 5-phosphate => 2-C-Methyl-D-erythritol 4-phosphate. 2-C-Methyl-D-erythritol 4-phosphate + NADP+ <=> 1-Deoxy-D-xylulose 5-phosphate + NADPH + H+ (R05688, EC 1.1.1.267). Catalysed by 1-deoxy-D-xylulose-5-phosphate reductoisomerase: dxr (B19861_14640).
Step 3: 2-C-Methyl-D-erythritol 4-phosphate => 4-(Cytidine 5'-diphospho)-2-C-methyl-D-erythritol. 2-C-Methyl-D-erythritol 4-phosphate + CTP <=> 4-(Cytidine 5'-diphospho)-2-C-methyl-D-erythritol + Diphosphate (R05633, EC 2.7.7.60). Catalysed by 2-C-methyl-D-erythritol 4-phosphate cytidylyltransferase: B19861_02670.
Step 4: 4-(Cytidine 5'-diphospho)-2-C-methyl-D-erythritol => 2-Phospho-4-(cytidine 5'-diphospho)-2-C-methyl-D-erythritol. 4-(Cytidine 5'-diphospho)-2-C-methyl-D-erythritol + ATP <=> 2-Phospho-4-(cytidine 5'-diphospho)-2-C-methyl-D-erythritol + ADP (R05634, EC 2.7.1.148). Catalysed by 4-diphosphocytidyl-2-C-methyl-D-erythritol kinase: B19861_18690.
Step 5: 2-Phospho-4-(cytidine 5'-diphospho)-2-C-methyl-D-erythritol => 2-C-Methyl-D-erythritol 2,4-cyclodiphosphate. 2-Phospho-4-(cytidine 5'-diphospho)-2-C-methyl-D-erythritol <=> 2-C-Methyl-D-erythritol 2,4-cyclodiphosphate + CMP (R05637, EC 4.6.1.12). Catalysed by 2-C-methyl-D-erythritol 2,4-cyclodiphosphate synthase: ispF (B19861_07440).
Step 6: 2-C-Methyl-D-erythritol 2,4-cyclodiphosphate => 1-Hydroxy-2-methyl-2-butenyl 4-diphosphate. 2-C-Methyl-D-erythritol 2,4-cyclodiphosphate + 2 Reduced ferredoxin <=> 1-Hydroxy-2-methyl-2-butenyl 4-diphosphate + H2O + 2 Oxidized ferredoxin (R08689, EC 1.17.7.1). Catalysed by (E)-4-hydroxy-3-methylbut-2-enyl-diphosphate synthase: ispG (B19861_14630). Alternatively: 1-Hydroxy-2-methyl-2-butenyl 4-diphosphate + H2O + Oxidized flavodoxin <=> 2-C-Methyl-D-erythritol 2,4-cyclodiphosphate + Reduced flavodoxin (R10859, EC 1.17.7.3). Catalysed by (E)-4-hydroxy-3-methylbut-2-enyl-diphosphate synthase: ispG.
Step 7: 1-Hydroxy-2-methyl-2-butenyl 4-diphosphate => Isopentenyl diphosphate. 1-Hydroxy-2-methyl-2-butenyl 4-diphosphate + 2 Reduced ferredoxin + 2 H+ <=> Isopentenyl diphosphate + 2 Oxidized ferredoxin + H2O (R05884, EC 1.17.7.4). Catalysed by 4-hydroxy-3-methylbut-2-en-1-yl diphosphate reductase: B19861_13030.
Step 8: Isopentenyl diphosphate <=> Dimethylallyl diphosphate. Reaction R01123. No gene is listed for this step.

Reaction sequence 2
Step 1: Dimethylallyl diphosphate + Isopentenyl diphosphate => Geranyl diphosphate. Dimethylallyl diphosphate + Isopentenyl diphosphate <=> Diphosphate + Geranyl diphosphate (R01658, EC 2.5.1.1). Catalysed by geranylgeranyl diphosphate synthase, type I: B19861_12340.
Step 2: Geranyl diphosphate + Isopentenyl diphosphate => trans,trans-Farnesyl diphosphate. Geranyl diphosphate + Isopentenyl diphosphate <=> Diphosphate + trans,trans-Farnesyl diphosphate (R02003, EC 2.5.1.10). Catalysed by geranylgeranyl diphosphate synthase, type I: B19861_12340.
Step 3: trans,trans-Farnesyl diphosphate + Isopentenyl diphosphate => Geranylgeranyl diphosphate. trans,trans-Farnesyl diphosphate + Isopentenyl diphosphate <=> Diphosphate + Geranylgeranyl diphosphate (R02061, EC 2.5.1.29). Catalysed by geranylgeranyl diphosphate synthase, type I: B19861_12340.

Further reactions
1-Hydroxy-2-methyl-2-butenyl 4-diphosphate => Dimethylallyl diphosphate. Dimethylallyl diphosphate + 2 Oxidized ferredoxin + H2O <=> 1-Hydroxy-2-methyl-2-butenyl 4-diphosphate + 2 Reduced ferredoxin + 2 H+ (R08210, EC 1.17.7.4). Catalysed by 4-hydroxy-3-methylbut-2-en-1-yl diphosphate reductase: B19861_13030.
trans,trans-Farnesyl diphosphate => di-trans,poly-cis-Undecaprenyl diphosphate. trans,trans-Farnesyl diphosphate + 8 Isopentenyl diphosphate <=> di-trans,poly-cis-Undecaprenyl diphosphate + 8 Diphosphate (R06447, EC 2.5.1.31). Catalysed by undecaprenyl diphosphate synthase: B19861_14600.

The pathway described above: Terpenoid backbone biosynthesis - Bifidobacterium adolescentis JCM 19861
KEGG pathway bfj00900
Class: Metabolism > Metabolism of terpenoids and polyketides
